Cardiolipin Biosynthesis CL(16:0/16:1(9Z)/18:2(9Z,12Z)/20:4(5Z,8Z,11Z,14Z)) (SMP0083514, PW084532)

Organism: Caenorhabditis elegans
Category: Metabolic

Summary:
Cardiolipin (CL) is an important component of the inner mitochondrial membrane where it constitutes about 20% of the total lipid composition. It is essential for the optimal function of numerous enzymes that are involved in mitochondrial energy metabolism (Wikipedia). Cardiolipin biosynthesis occurs mainly in the mitochondria, but there also exists an alternative synthesis route for CDP-diacylglycerol that takes place in the endoplasmic reticulum. This second route may supplement this pathway. All membrane-localized enzymes are coloured dark green in the image. First, dihydroxyacetone phosphate (or glycerone phosphate) from glycolysis is used by the cytosolic enzyme glycerol-3-phosphate dehydrogenase [NAD(+)] to synthesize sn-glycerol 3-phosphate. Second, the mitochondrial outer membrane enzyme glycerol-3-phosphate acyltransferase esterifies an acyl-group to the sn-1 position of sn-glycerol 3-phosphate to form 1-acyl-sn-glycerol 3-phosphate (lysophosphatidic acid or LPA). Third, the enzyme 1-acyl-sn-glycerol-3-phosphate acyltransferase converts LPA into phosphatidic acid (PA or 1,2-diacyl-sn-glycerol 3-phosphate) by esterifying an acyl-group to the sn-2 position of the glycerol backbone. PA is then transferred to the inner mitochondrial membrane to continue cardiolipin synthesis. Fourth, magnesium-dependent phosphatidate cytidylyltransferase catalyzes the conversion of PA into CDP-diacylglycerol. Fifth, CDP-diacylglycerol--glycerol-3-phosphate 3-phosphatidyltransferase synthesizes phosphatidylglycerophosphate (PGP). Sixth, phosphatidylglycerophosphatase and protein-tyrosine phosphatase dephosphorylates PGP to form phosphatidylglycerol (PG). Last, cardiolipin synthase catalyzes the synthesis of cardiolipin by transferring a phosphatidyl group from a second CDP-diacylglycerol to PG.

Proteins:
Probable glycerol-3-phosphate dehydrogenase 2 (gpdh-2, P34517); Probable cardiolipin synthase (CMP-forming) (crls-1, O01916); Uncharacterized protein (F13D11.3, Q19388); CDP-diacylglycerol--glycerol-3-phosphate 3-phosphatidyltransferase (pgs-1, Q9BL79); Phosphatidate cytidylyltransferase (cdgs-1, P53439); Putative 1-acyl-sn-glycerol-3-phosphate acyltransferase acl-1 (acl-1, Q93841); Probable glycerol-3-phosphate acyltransferase, mitochondrial (acl-6, Q22949)

Metabolites:
CDP-DG(16:0/16:1(9Z)); CDP-DG(18:2(9Z,12Z)/20:4(5Z,8Z,11Z,14Z)); CL(16:0/16:1(9Z)/18:2(9Z,12Z)/20:4(5Z,8Z,11Z,14Z)); Coenzyme A; Cytidine monophosphate; Cytidine triphosphate; Dihydroxyacetone phosphate; Glycerol 3-phosphate; Hydrogen Ion; LPA(16:0/0:0); NAD; NADH; PA(16:0/16:1(9Z)); PG(16:0/16:1(9Z)); PGP(16:0/16:1(9Z)); Palmitoleyl-CoA; Palmityl-CoA; Phosphate; Pyrophosphate; Water

Steps:
1. NADH + Dihydroxyacetone phosphate + Hydrogen Ion => NAD + Glycerol 3-phosphate; enzyme: Glycerol-3-phosphate dehydrogenase [NAD(+)], cytoplasmic (gpdh-2)
2. Palmityl-CoA + Glycerol 3-phosphate => Coenzyme A + LPA(16:0/0:0); enzyme: Probable glycerol-3-phosphate acyltransferase, mitochondrial (acl-6)
3. LPA(16:0/0:0) + Palmitoleyl-CoA => Coenzyme A + PA(16:0/16:1(9Z)); enzyme: Putative 1-acyl-sn-glycerol-3-phosphate acyltransferase acl-1 (acl-1)
4. Transport: PA(16:0/16:1(9Z)) [Mitochondrial Outer Membrane] => PA(16:0/16:1(9Z)) [Mitochondrial Inner Membrane]
5. Cytidine triphosphate + PA(16:0/16:1(9Z)) => CDP-DG(16:0/16:1(9Z)) + Pyrophosphate; enzyme: Phosphatidate cytidylyltransferase (cdgs-1); EC 2.7.7.41
6. CDP-DG(16:0/16:1(9Z)) + Glycerol 3-phosphate => PGP(16:0/16:1(9Z)) + Cytidine monophosphate; enzyme: CDP-diacylglycerol--glycerol-3-phosphate 3-phosphatidyltransferase (pgs-1); EC 2.7.8.5
7. PGP(16:0/16:1(9Z)) + Water => PG(16:0/16:1(9Z)) + Phosphate; enzyme: Uncharacterized protein (F13D11.3)
8. PG(16:0/16:1(9Z)) + CDP-DG(18:2(9Z,12Z)/20:4(5Z,8Z,11Z,14Z)) => Cytidine monophosphate + CL(16:0/16:1(9Z)/18:2(9Z,12Z)/20:4(5Z,8Z,11Z,14Z)); enzyme: Probable cardiolipin synthase (CMP-forming) (crls-1)

Linked pathways:
Glycolysis via Dihydroxyacetone phosphate